Path2Models BMID000000142841: Streptomycin biosynthesis
Organism: Mycobacterium canettii CIPT 140070010
8 reactions and 10 genes.
The model assigns no subsystems; reactions are grouped by the KEGG pathway of their KEGG reaction, so a group may be only a fragment of its pathway. Arrows are two-way because the pipeline did not curate directions.

1. ATP:D-glucose 6-phosphotransferase (MNXR2720_i), EC 2.7.1.1, 2.7.1.2
   H(+) + beta-D-glucose 6-phosphate(2-) + ADP <=> ATP + D-glucopyranose  (intracellular)
   Genes: BN42_20394
   KEGG R00299

2. 1D-myo-inositol-3-phosphate lyase (isomerizing) (MNXR60386_i), EC 5.5.1.4
   beta-D-glucose 6-phosphate(2-) <=> 1D-myo-inositol 3-phosphate(2-)  (intracellular)
   Genes: BN42_10070
   KEGG R07324

3. 1D-myo-Inositol 3-phosphate phosphohydrolase (MNXR3546_i), EC 3.1.3.25
   H2O + 1D-myo-inositol 3-phosphate(2-) <=> myo-inositol + phosphate  (intracellular)
   Genes: BN42_21526 or BN42_40676
   KEGG R01187

4. dTDP-6-deoxy-L-talose:NADP+ 4-oxidoreductase (MNXR19172_i), EC 1.1.1.133, 1.1.1.134
   H(+) + dTDP-4-dehydro-6-deoxy-L-mannose(2-) + NADPH <=> NADP(+) + dTDP-6-deoxy-beta-L-mannose  (intracellular)
   Genes: BN42_41317
   KEGG R02776, R02777

5. dTDP-4-dehydro-6-deoxy-D-glucose 3,5-epimerase (MNXR20325_i), EC 5.1.3.13
   dTDP-4-dehydro-6-deoxy-L-mannose(2-) <=> dTDP-4-dehydro-6-deoxy-alpha-D-glucose  (intracellular)
   Genes: BN42_50144
   KEGG R06514

6. dTDPglucose 4,6-hydro-lyase (MNXR5009_i), EC 4.2.1.46
   H2O + dTDP-4-dehydro-6-deoxy-alpha-D-glucose <=> dTDP-alpha-D-glucose  (intracellular)
   Genes: BN42_50143 or BN42_90307
   KEGG R06513

7. dTTP:alpha-D-glucose-1-phosphate thymidylyltransferase (MNXR31449_i), EC 2.7.7.24, 2.7.7.33
   H(+) + diphosphate(3-) + dTDP-alpha-D-glucose <=> H(+) + dTTP(3-) + alpha-D-glucose 1-phosphate(2-)  (intracellular)
   Genes: BN42_20063
   KEGG R02328

8. alpha-D-Glucose 1-phosphate 1,6-phosphomutase (MNXR53829_i), EC 5.4.2.2, 5.4.2.5
   beta-D-glucose 6-phosphate(2-) <=> alpha-D-glucose 1-phosphate(2-)  (intracellular)
   Genes: BN42_41082
   KEGG R08639